Thiamine metabolism in Propionibacterium freudenreichii subsp. shermanii CIRM-BIA1
Subsystem of AGORA 1.03 Propionibacterium freudenreichii subsp. shermanii CIRM-BIA1, a genome-scale metabolic model of Propionibacterium freudenreichii subsp. shermanii CIRM-BIA1. It holds 12 reactions and 11 genes.

reaction | equation | compartment | EC | gene rule | PMID
4-amino-5-hydroxymethyl-2-methylpyrimidine synthetase | 5-amino-1-(5-phospho-D-ribosyl)imidazole + H2O → 4-Amino-5-hydroxymethyl-2-methylpyrimidine + glycolaldehyde + 0.5 O2 + phosphate | cytosol | - | g.3231.peg.1999 | -
hydroxymethylpyrimidine kinase (ATP) | 4-Amino-5-hydroxymethyl-2-methylpyrimidine + ATP → 4-Amino-2-methyl-5-phosphomethylpyrimidine + ADP + H+ | cytosol | 2.7.1.49 | g.3231.peg.1521 or g.3231.peg.2132 | -
phosphomethylpyrimidine kinase | 4-Amino-2-methyl-5-phosphomethylpyrimidine + ATP → 2-Methyl-4-amino-5-hydroxymethylpyrimidine diphosphate + ADP | cytosol | 2.7.4.7 | g.3231.peg.1521 or g.3231.peg.2132 | -
thiamine-phosphate diphosphorylase | 2-Methyl-4-amino-5-hydroxymethylpyrimidine diphosphate + 4-Methyl-5-(2-phosphoethyl)-thiazole + H+ → Diphosphate + Thiamin monophosphate | cytosol | 2.5.1.3 | g.3231.peg.1383 or g.3231.peg.555 | -
thiamine-phosphate kinase | ATP + Thiamin monophosphate → ADP + Thiamine diphosphate | cytosol | 2.7.4.16 | g.3231.peg.528 | -
4-amino-2-methyl-5-phosphomethylpyrimidine synthetase | 5-amino-1-(5-phospho-D-ribosyl)imidazole + H2O + NAD+ → 4-Amino-2-methyl-5-phosphomethylpyrimidine + 2 Formate + 3 H+ + NADH | cytosol | - | - | -
Glycine oxidase | Glycine + O2 → Hydrogen peroxide + Iminoglycine | cytosol | - | g.3231.peg.638 | -
GLYO1 | Glycine + H2O + O2 → glyoxylate + Hydrogen peroxide + Ammonium | cytosol | - | g.3231.peg.638 | -
thiazole phosphate synthesis | ATP + L-cysteine + 1-deoxy-D-xylulose 5-phosphate + L-tyrosine → 4-Hydroxy-benzyl alcohol + 4-Methyl-5-(2-phosphoethyl)-thiazole + L-alanine + AMP + CO2 + H2O + H+ + Diphosphate | cytosol | - | (g.3231.peg.1471 or g.3231.peg.868) and g.3231.peg.999 and unknown genes | -
thiamine kinase | ATP + Thiamin → ADP + H+ + Thiamin monophosphate | cytosol | 2.7.1.89 | - | -
thiaminase | H2O + Thiamin → 4-Amino-5-hydroxymethyl-2-methylpyrimidine + 4-Methyl-5-(2-hydroxyethyl)-thiazole + H+ | cytosol | 3.5.99.2 | - | -
hydroxyethylthiazole kinase | 4-Methyl-5-(2-hydroxyethyl)-thiazole + ATP → 4-Methyl-5-(2-phosphoethyl)-thiazole + ADP + H+ | cytosol | 2.7.1.50 | g.3231.peg.1090 | -